A KEGG organism pathway
Organism: Staphylococcus aureus subsp. aureus ST398 (MRSA) (Prokaryotes > Bacteria > Bacilli > Staphylococcus)
Genes are placed on KEGG's reference pathway by orthology. The organism may not use every step.

Reaction sequence 1:
Step 1: D-Fructose 6-phosphate => D-Glucosamine 6-phosphate. L-Glutamine + D-Fructose 6-phosphate <=> L-Glutamate + D-Glucosamine 6-phosphate (R00768, EC 2.6.1.16). Catalysed by glutamine---fructose-6-phosphate transaminase (isomerizing): glmS (SAPIG2209).
Step 2: D-Glucosamine 6-phosphate => alpha-D-Glucosamine 1-phosphate. alpha-D-Glucosamine 1-phosphate <=> D-Glucosamine 6-phosphate (R02060, EC 5.4.2.10). Catalysed by phosphoglucosamine mutase: glmM (SAPIG2216).
Step 3: alpha-D-Glucosamine 1-phosphate => N-Acetyl-alpha-D-glucosamine 1-phosphate. Acetyl-CoA + alpha-D-Glucosamine 1-phosphate <=> CoA + N-Acetyl-alpha-D-glucosamine 1-phosphate (R05332, EC 2.3.1.157). Catalysed by bifunctional UDP-N-acetylglucosamine pyrophosphorylase / glucosamine-1-phosphate N-acetyltransferase: glmU (SAPIG0565).
Step 4: N-Acetyl-alpha-D-glucosamine 1-phosphate => UDP-N-acetyl-alpha-D-glucosamine. UTP + N-Acetyl-alpha-D-glucosamine 1-phosphate <=> Diphosphate + UDP-N-acetyl-alpha-D-glucosamine (R00416, EC 2.7.7.23). Catalysed by bifunctional UDP-N-acetylglucosamine pyrophosphorylase / glucosamine-1-phosphate N-acetyltransferase: glmU.
Step 5: UDP-N-acetyl-alpha-D-glucosamine => UDP-N-acetyl-3-(1-carboxyvinyl)-D-glucosamine. Phosphoenolpyruvate + UDP-N-acetyl-alpha-D-glucosamine <=> UDP-N-acetyl-3-(1-carboxyvinyl)-D-glucosamine + Orthophosphate (R00660, EC 2.5.1.7). Catalysed by UDP-N-acetylglucosamine 1-carboxyvinyltransferase: murA (SAPIG2142), murA (SAPIG2166).
Step 6: UDP-N-acetyl-3-(1-carboxyvinyl)-D-glucosamine => UDP-N-acetylmuramate. UDP-N-acetylmuramate + NAD+ <=> UDP-N-acetyl-3-(1-carboxyvinyl)-D-glucosamine + NADH + H+ (R03191, EC 1.3.1.98). Catalysed by UDP-N-acetylmuramate dehydrogenase: murB (SAPIG0814). Alternatively: UDP-N-acetylmuramate + NADP+ <=> UDP-N-acetyl-3-(1-carboxyvinyl)-D-glucosamine + NADPH + H+ (R03192, EC 1.3.1.98). Catalysed by UDP-N-acetylmuramate dehydrogenase: murB.

Reaction sequence 2:
Step 1: UDP-N-acetyl-alpha-D-glucosamine => UDP-2-acetamido-2,6-dideoxy-beta-L-arabino-hexos-4-ulose. UDP-N-acetyl-alpha-D-glucosamine <=> UDP-2-acetamido-2,6-dideoxy-beta-L-arabino-hexos-4-ulose + H2O (R09697, EC 4.2.1.115). Catalysed by UDP-N-acetylglucosamine 4,6-dehydratase: SAPIG0167.
Step 2: UDP-2-acetamido-2,6-dideoxy-beta-L-arabino-hexos-4-ulose <=> UDP-2-acetamido-2,6-dideoxy-beta-L-lyxo-4-hexulose (R12553, EC 1.1.1.367). Catalysed by UDP-2-acetamido-2,6-beta-L-arabino-hexul-4-ose reductase: SAPIG0168.
Step 3: UDP-2-acetamido-2,6-dideoxy-beta-L-lyxo-4-hexulose => UDP-2-acetamido-2,6-dideoxy-beta-L-talose. UDP-2-acetamido-2,6-dideoxy-beta-L-lyxo-4-hexulose + NADPH + H+ <=> UDP-2-acetamido-2,6-dideoxy-beta-L-talose + NADP+ (R12552, EC 1.1.1.367). Catalysed by UDP-2-acetamido-2,6-beta-L-arabino-hexul-4-ose reductase: SAPIG0168.
Step 4: UDP-2-acetamido-2,6-dideoxy-beta-L-talose <=> UDP-N-acetyl-beta-L-fucosamine (R10676, EC 5.1.3.28). Catalysed by UDP-N-acetyl-L-fucosamine synthase: SAPIG0169.

Reaction sequence 3:
Step 1: alpha-D-Glucose => alpha-D-Glucose 6-phosphate. ATP + alpha-D-Glucose <=> ADP + alpha-D-Glucose 6-phosphate (R01786, EC 2.7.1.2). Catalysed by glucokinase: SAPIG1612.
Step 2: alpha-D-Glucose 6-phosphate => D-Glucose 1-phosphate. D-Glucose 1-phosphate <=> alpha-D-Glucose 6-phosphate (R00959, EC 5.4.2.2). Catalysed by phosphoglucomutase: SAPIG2547.
Step 3: D-Glucose 1-phosphate => UDP-glucose. UTP + D-Glucose 1-phosphate <=> Diphosphate + UDP-glucose (R00289, EC 2.7.7.9). Catalysed by UTP--glucose-1-phosphate uridylyltransferase: galU (SAPIG2549).

Reaction sequence 4:
Step 1: UDP-N-acetyl-alpha-D-glucosamine <=> UDP-N-acetyl-D-mannosamine (R00420, EC 5.1.3.14). Catalysed by UDP-N-acetylglucosamine 2-epimerase (non-hydrolysing): SAPIG0178, SAPIG2153.
Step 2: UDP-N-acetyl-D-mannosamine => UDP-N-acetyl-D-mannosaminouronate. UDP-N-acetyl-D-mannosamine + 2 NAD+ + H2O <=> UDP-N-acetyl-D-mannosaminouronate + 2 NADH + 2 H+ (R03317, EC 1.1.1.336). Catalysed by UDP-N-acetyl-D-mannosaminuronic acid dehydrogenase: SAPIG0177.

Further reactions:
* UDP-N-acetyl-alpha-D-glucosamine => UDP-2-acetamido-4-dehydro-2,6-dideoxyglucose. UDP-N-acetyl-alpha-D-glucosamine <=> UDP-2-acetamido-4-dehydro-2,6-dideoxyglucose + H2O (R10266, EC 4.2.1.135). Catalysed by UDP-N-acetylglucosamine 4,6-dehydratase: SAPIG0166.
* D-Fructose 6-phosphate <=> D-Mannose 6-phosphate. D-Mannose 6-phosphate <=> D-Fructose 6-phosphate (R00772, EC 5.3.1.8). Catalysed by mannose-6-phosphate isomerase: manA (SAPIG2185), manA (SAPIG2692).
* alpha-D-Glucose 6-phosphate <=> D-Fructose 6-phosphate (R13199, EC 5.3.1.9). Catalysed by glucose-6-phosphate isomerase: pgi (SAPIG0945).
* D-Fructose => D-Fructose 6-phosphate. ATP + D-Fructose <=> ADP + D-Fructose 6-phosphate (R00760, EC 2.7.1.4). Catalysed by fructokinase: SAPIG2077.

Name of this pathway: Biosynthesis of nucleotide sugars - Staphylococcus aureus subsp. aureus ST398 (MRSA)
KEGG pathway sug01250
Class: Pathway map

Modules complete in this genome:
* UDP-Glc biosynthesis, Glc => UDP-Glc (M00549)
* UDP-L-FucNAc biosynthesis, UDP-GlcNAc => UDP-L-FucNAc (M00923)
* UDP-GlcNAc biosynthesis, prokaryotes, Fru-6P => UDP-GlcNAc (M00909)
* UDP-MurNAc biosynthesis, Fru-6P => UDP-MurNAc (M00995)
* UDP-ManNAcA biosynthesis, UDP-GlcNAc => UDP-ManNAcA (M01014)
